Amino sugar and nucleotide sugar metabolism in Limosilactobacillus frumenti
Subsystem of Limosilactobacillus_frumenti_MAG_01__testmultiplegenomes.RAST.fbamodel (TheMEMOLab/SalmonMicrobialGenomeAtlas_SMGA), a genome-scale metabolic model of Limosilactobacillus frumenti. It holds 7 reactions and 6 genes.
The model file names no subsystems; reactions are grouped by the subsystem or pathway that their identifiers have in BiGG, VMH, KEGG or MetaCyc, so a group may be only a fragment of its pathway.

1. UDP-N-acetylmuramate:NADP+ oxidoreductase, EC 1.1.1.158, 1.3.1.98
   NADP + UDP-MurNAc <-> NADPH + H+ + UDP-N-acetylglucosamine enolpyruvate  (cytosol_0)
   Genes: Limosilactobacillus_frumenti_MAG_01__testmultiplegenomes.RAST.CDS.428

2. Acetyl-CoA:D-glucosamine-1-phosphate N-acetyltransferase, EC 2.3.1.157
   Acetyl-CoA + D-Glucosamine1-phosphate -> CoA + H+ + N-Acetyl-D-glucosamine1-phosphate  (cytosol_0)
   Genes: Limosilactobacillus_frumenti_MAG_01__testmultiplegenomes.RAST.CDS.838 and Limosilactobacillus_frumenti_MAG_01__testmultiplegenomes.RAST.CDS.838

3. UTP:N-acetyl-alpha-D-glucosamine-1-phosphate uridylyltransferase, EC 2.7.7.23
   UTP + N-Acetyl-D-glucosamine1-phosphate -> PPi + UDP-N-acetylglucosamine  (cytosol_0)
   Genes: Limosilactobacillus_frumenti_MAG_01__testmultiplegenomes.RAST.CDS.838 and Limosilactobacillus_frumenti_MAG_01__testmultiplegenomes.RAST.CDS.838

4. UDP-N-acetyl-D-glucosamine 2-epimerase, EC 3.2.1.183, 5.1.3.14
   H2O + UDP-N-acetylglucosamine -> UDP + N-Acetyl-D-mannosamine  (cytosol_0)
   Genes: Limosilactobacillus_frumenti_MAG_01__testmultiplegenomes.RAST.CDS.54

5. UDP-N-acetyl-D-glucosamine 2-epimerase, EC 5.1.3.14
   UDP-N-acetylglucosamine <-> UDP-N-acetyl-D-mannosamine  (cytosol_0)
   Genes: Limosilactobacillus_frumenti_MAG_01__testmultiplegenomes.RAST.CDS.54

6. Phosphoenolpyruvate UDP N acetyl D glucosamine 1 carboxyvinyl transferase, EC 2.5.1.7
   UDP-N-acetylglucosamine + Phosphoenolpyruvate -> Phosphate + UDP-N-acetylglucosamine enolpyruvate  (cytosol_0)
   Genes: Limosilactobacillus_frumenti_MAG_01__testmultiplegenomes.RAST.CDS.1136

7. D-Glucosamine 1-phosphate 1,6-phosphomutase, EC 5.4.2.10
   D-Glucosamine1-phosphate <-> D-Glucosamine phosphate  (cytosol_0)
   Genes: Limosilactobacillus_frumenti_MAG_01__testmultiplegenomes.RAST.CDS.1259 or Limosilactobacillus_frumenti_MAG_01__testmultiplegenomes.RAST.CDS.431